Lysine degradation in Achromobacter
Subsystem of Bordetella_SEED_model (cristalzucsd/Achromobacter_xylosoxidans), a genome-scale metabolic model of Achromobacter. It holds 10 reactions and 10 genes.
The model file names no subsystems; reactions are grouped by the subsystem or pathway that their identifiers have in BiGG, VMH, KEGG or MetaCyc, so a group may be only a fragment of its pathway.

1. L-3-Aminobutyryl-CoA ammonia-lyase, EC 4.3.1.14
   L-3-Aminobutyryl-CoA <=> NH3 + H+ + Crotonyl-CoA  (cytosol_0)
   Genes: fig|222.273.peg.3688

2. Butanoyl-CoA:(acceptor) 2,3-oxidoreductase, EC 1.3.1.44, 1.3.8.1
   NADH + H+ + Crotonyl-CoA => NAD + Butyryl-CoA  (cytosol_0)
   Genes: fig|222.273.peg.3316 or fig|222.273.peg.4660

3. 6-Amino-2-oxohexanoate cyclation
   2-Oxo-6-aminocaproate => H2O + H+ + delta1-Piperideine-2-carboxylate  (cytosol_0)
   Genes: unknown gene

4. rxn06515, EC 2.1.1.43, 2.1.1.59, 2.1.1.60
   S-Adenosyl-L-methionine + Protein lysine <=> S-Adenosyl-homocysteine + H+ + Protein N6-methyl-L-lysine  (cytosol_0)
   Genes: fig|222.273.peg.1555

5. S-Adenosyl-L-methionine:cytochrome-c-L-lysine N6-methyltransferase, EC 2.1.1.43, 2.1.1.59, 2.1.1.60
   S-Adenosyl-L-methionine + Protein N6,N6-dimethyl-L-lysine <=> S-Adenosyl-homocysteine + Protein N6,N6,N6-trimethyl-L-lysine  (cytosol_0)
   Genes: fig|222.273.peg.1555

6. S-Adenosyl-L-methionine:cytochrome-c-L-lysine N6-methyltransferase, EC 2.1.1.43, 2.1.1.59, 2.1.1.60
   S-Adenosyl-L-methionine + Protein N6-methyl-L-lysine <=> S-Adenosyl-homocysteine + H+ + Protein N6,N6-dimethyl-L-lysine  (cytosol_0)
   Genes: fig|222.273.peg.1555

7. N2 D 1 carboxylethyl L lysine NADP plus oxidoreductase L lysine forming, EC 1.5.1.16
   H2O + NADP + Lysopine <=> NADPH + Pyruvate + L-Lysine + H+  (cytosol_0)
   Genes: fig|222.273.peg.3153 or fig|222.273.peg.5550

8. L lysine carboxy lyase cadaverine forming, EC 4.1.1.18
   L-Lysine + H+ => CO2 + Cadaverine  (cytosol_0)
   Genes: fig|222.273.peg.5390

9. lysine racemase, EC 5.1.1.5, 5.1.1.9
   L-Lysine <=> D-Lysine  (cytosol_0)
   Genes: fig|222.273.peg.4368 or fig|222.273.peg.3516

10. D-2,6-Diaminohexanoic acid 5,6-aminomutase, EC 5.4.3.4
   D-Lysine <=> 2,5-Diaminohexanoate  (cytosol_0)
   Genes: fig|222.273.peg.633